model_Formicicum_model (pg42876/Formicicum_project): Nitrogen metabolism
Organism: an organism or community that the file does not name
9 reactions and 9 genes.

1. L-Glutamate + NADP+ + H2O <=> 2-Oxoglutarate + Ammonia + NADPH + H+ (R00248__cytop), EC 1.4.1.4, 1.4.1.3, 1.4.1.13
   NADP+ + L-Glutamate + H2O <-> NADPH + Ammonia + 2-Oxoglutarate + H+  (cytoplasmic)
   Genes: A994_08441 or A994_05285 or A994_09251
   KEGG R00248

2. 2 L-Glutamate + NADP+ <=> L-Glutamine + 2-Oxoglutarate + NADPH + H+ (R00114__cytop), EC 1.4.1.13
   NADP+ + 2 L-Glutamate <-> L-Glutamine + NADPH + 2-Oxoglutarate + H+  (cytoplasmic)
   Genes: A994_09251 or A994_08441 or A994_05285
   KEGG R00114

3. 2 ATP + Ammonia + CO2 + H2O => 2 ADP + Orthophosphate + Carbamoyl phosphate (R00149__cytop), EC 6.3.4.16
   Ammonia + CO2 + 2 ATP + H2O -> 2 ADP + Orthophosphate + Carbamoyl phosphate  (cytoplasmic)
   Genes: A994_09733
   KEGG R00149

4. ATP + Carbamate <=> ADP + Carbamoyl phosphate (R01395__cytop), EC 2.7.2.2, 6.3.5.5
   ATP + Carbamate <-> ADP + Carbamoyl phosphate  (cytoplasmic)
   Genes: A994_09798 or A994_09803
   KEGG R01395

5. Ammonia + 3 NADP+ + 2 H2O => Nitrite + 3 NADPH + 3 H+ (R00789__cytop), EC 1.7.1.4
   3 NADP+ + Ammonia + 2 H2O -> 3 NADPH + 3 H+ + Nitrite  (cytoplasmic)
   Genes: A994_11127
   KEGG R00789

6. Ammonia + 3 NAD+ + 2 H2O => Nitrite + 3 NADH + 3 H+ (R00787__cytop), EC 1.7.1.4, 1.7.1.15
   Ammonia + 3 NAD+ + 2 H2O -> 3 NADH + 3 H+ + Nitrite  (cytoplasmic)
   Genes: A994_11127
   KEGG R00787

7. ATP + L-Glutamate + Ammonia => ADP + Orthophosphate + L-Glutamine (R00253__cytop), EC 6.3.1.2
   Ammonia + ATP + L-Glutamate -> L-Glutamine + ADP + Orthophosphate  (cytoplasmic)
   Genes: A994_02540
   KEGG R00253

8. Carbamate <=> Ammonia + CO2 (R07316__cytop), EC 4.2.1.104, 3.5.1.110
   Carbamate <-> Ammonia + CO2  (cytoplasmic)
   KEGG R07316

9. HCO3- + H+ <=> CO2 + H2O (R10092__cytop), EC 4.2.1.1
   HCO3- + H+ <-> CO2 + H2O  (cytoplasmic)
   Genes: A994_02215
   KEGG R10092